1114 (emmaatlls/git_repository_emma): Alternate Carbon Metabolism
Organism: an organism or community that the file does not name
104 reactions and 87 genes.
The model file names no subsystems; reactions are grouped by the subsystem or pathway that their identifiers have in BiGG, VMH, KEGG or MetaCyc, so a group may be only a fragment of its pathway.

1. S-Propane-1,2-diol facilitated transport (12PPDt)
   (S)-Propane-1,2-diol [extracellular space] <-> (S)-Propane-1,2-diol [cytosol]
   Genes: OCMEHE_00275

2. 5-keto-D-gluconate 5-reductase (5DKGR)
   D-Gluconate + NAD+ <-> 5-Dehydro-D-gluconate + H+ + NADH  (cytosol)
   Genes: OCMEHE_00521

3. Alpha-amylase (periplasm) (AAMYLpp)
   1,4-alpha-D-glucan -> Maltohexaose  (periplasm)
   Genes: OCMEHE_03077

4. Acetyl-CoA:acetoacetyl-CoA transferase (ACACCT), EC 2.8.3.8, 2.8.3.9
   Acetoacetate + Acetyl-CoA -> Acetoacetyl-CoA + Acetate  (cytosol)

5. Adenosine hydrolase (ADNUC), EC 3.2.2.1, 3.2.2.7, 3.2.2.8
   Adenosine + H2O -> Adenine + D-Ribose  (cytosol)
   Genes: OCMEHE_01693 or OCMEHE_02168 or OCMEHE_02297

6. Ribokinase (RBK), EC 2.7.1.15
   ATP + D-Ribose -> ADP + H+ + Alpha-D-Ribose 5-phosphate  (cytosol)
   Genes: OCMEHE_03127

7. Ribose 5-phosphate phosphatase (R5PP)
   H2O + Alpha-D-Ribose 5-phosphate -> Phosphate + D-Ribose  (cytosol)
   Genes: OCMEHE_00940 or OCMEHE_01231 or OCMEHE_02657

8. Aldehyde dehydrogenase (phenylacetaldehyde, NAD) (ALDD19xr), EC 1.2.1.39, 1.2.1.5
   H2O + NAD+ + Phenylacetaldehyde <-> 2 H+ + NADH + Phenylacetic acid  (cytosol)
   Genes: OCMEHE_00396 or OCMEHE_01794 or OCMEHE_03002

9. Aldehyde dehydrogenase (propanal, NADP) (ALDD3y)
   H2O + NADP+ + Propanal -> 2 H+ + NADPH + Propionate (n-C3:0)  (cytosol)
   Genes: OCMEHE_02411

10. Propionate kinase (PPAKr), EC 2.7.2.15
   ADP + Propanoyl phosphate <-> ATP + Propionate (n-C3:0)  (cytosol)
   Genes: OCMEHE_01806 or OCMEHE_02396 or OCMEHE_02397

11. Aldehyde dehydrogenase (butanal, NAD) (ALDD4)
   Butanal + H2O + NAD+ -> Butyrate (n-C4:0) + 2 H+ + NADH  (cytosol)
   Genes: OCMEHE_03002

12. Acetyl-CoA:butyrate-CoA transferase (BUTCT), EC 2.8.3.8
   Acetyl-CoA + Butyrate (n-C4:0) -> Acetate + Butanoyl-CoA  (cytosol)
   Genes: OCMEHE_02282

13. Allantoate amidohydrolase (ALLTAMH), EC 3.5.3.9
   Allantoate + 2 H2O + 2 H+ -> CO2 + 2 Ammonium + (-)-Ureidoglycolate  (cytosol)
   Genes: OCMEHE_01841

14. N-acetyl-D-mannosamine kinase (AMANK), EC 2.7.1.60
   N-Acetyl-D-mannosamine + ATP -> N-Acetyl-D-mannosamine 6-phosphate + ADP + H+  (cytosol)
   Genes: OCMEHE_01210

15. N-acetylmannosamine 6-phosphate epimerase (AMANAPEr), EC 5.1.3.9
   N-Acetyl-D-mannosamine 6-phosphate <-> N-Acetyl-D-glucosamine 6-phosphate  (cytosol)

16. N-acetylglucosamine-6-phosphate deacetylase (AGDC), EC 3.5.1.25
   N-Acetyl-D-glucosamine 6-phosphate + H2O -> Acetate + D-Glucosamine 6-phosphate  (cytosol)
   Genes: OCMEHE_01499

17. Glucosamine-6-phosphate deaminase (G6PDA), EC 3.5.99.6
   D-Glucosamine 6-phosphate + H2O -> D-Fructose 6-phosphate + Ammonium  (cytosol)
   Genes: OCMEHE_01498

18. D-fructose 6-phosphate phosphatase (F6PP)
   D-Fructose 6-phosphate + H2O -> D-Fructose + Phosphate  (cytosol)
   Genes: OCMEHE_01231 or OCMEHE_02657 or OCMEHE_03062

19. Hexokinase (D-fructose:ATP) (HEX7), EC 2.7.1.1, 2.7.1.4
   ATP + D-Fructose -> ADP + D-Fructose 6-phosphate + H+  (cytosol)
   Genes: OCMEHE_01497

20. Mannitol-1-phosphate 5-dehydrogenase (M1PD), EC 1.1.1.17
   D-Mannitol 1-phosphate + NAD+ <-> D-Fructose 6-phosphate + H+ + NADH  (cytosol)
   Genes: OCMEHE_02313

21. Mannose-6-phosphate isomerase (MAN6PI), EC 5.3.1.8
   D-Mannose 6-phosphate <-> D-Fructose 6-phosphate  (cytosol)
   Genes: OCMEHE_01745 or OCMEHE_03211

22. Xylose isomerase (XYLI2), EC 5.3.1.5
   D-Glucose <-> D-Fructose  (cytosol)
   Genes: OCMEHE_00534

23. L-fucose isomerase (ARABDI), EC 5.3.1.3
   D Arabinose <-> D-Ribulose  (cytosol)

24. L-arabinose isomerase (ARAI), EC 5.3.1.4, 5.3.1.5
   L-Arabinose <-> L-Ribulose  (cytosol)
   Genes: OCMEHE_00551

25. L-ribulokinase (L-ribulose) (RBK_L1), EC 2.7.1.16
   ATP + L-Ribulose -> ADP + H+ + L-Ribulose 5-phosphate  (cytosol)
   Genes: OCMEHE_00552

26. L-ribulose-phosphate 4-epimerase (RBP4E), EC 5.1.3.4
   L-Ribulose 5-phosphate <-> D-Xylulose 5-phosphate  (cytosol)
   Genes: OCMEHE_00553

27. 3,5-cyclic-nucleotide phosphodiesterase (CDGUNPD)
   Cyclic diguanosine monophosphate + H2O -> 5-Phosphoguanylyl(3->5)guanosine + H+  (cytosol)
   Genes: OCMEHE_01620

28. Cinnamate dioxygenase (CINNDO), EC 1.14.12.19
   Trans-Cinnamate + H+ + NADH + O2 -> Cis-3-(3-carboxyethenyl)-3,5-cyclohexadiene-1,2-diol + NAD+  (cytosol)
   Genes: OCMEHE_02746

29. 2,3-dihydroxycinnamate dehydrogenase (DHCIND), EC 1.3.1.87
   Cis-3-(3-carboxyethenyl)-3,5-cyclohexadiene-1,2-diol + NAD+ -> 2,3-dihydroxicinnamic acid + H+ + NADH  (cytosol)

30. 2,3-dihydroxycinnamate 1,2-dioxygenase (DHCINDO), EC 1.13.11.16
   2,3-dihydroxicinnamic acid + O2 -> H+ + 2-hydroxy-6-ketononatrienedioate  (cytosol)

31. 2-hydroxy-6-ketononotrienedioate hydrolase (HKNTDH), EC 3.7.1.14
   H2O + 2-hydroxy-6-ketononatrienedioate -> Fumarate + H+ + 2-Oxopent-4-enoate  (cytosol)
   Genes: OCMEHE_00851

32. 2-oxopent-4-enoate hydratase (OP4ENH), EC 4.2.1.80
   H2O + 2-Oxopent-4-enoate -> 4-Hydroxy-2-oxopentanoate  (cytosol)

33. 4-hydroxy-2-oxopentanoate aldolase (HOPNTAL), EC 4.1.2.n4, 4.1.3.39
   4-Hydroxy-2-oxopentanoate -> Acetaldehyde + Pyruvate  (cytosol)

34. Aldehyde dehydrogenase (acetaldehyde, NAD) (ALDD2x), EC 1.2.1.3, 1.2.1.5
   Acetaldehyde + H2O + NAD+ -> Acetate + 2 H+ + NADH  (cytosol)
   Genes: OCMEHE_00396 or OCMEHE_02435 or OCMEHE_03002

35. Aldehyde dehydrogenase (acetaldehyde, NADP) (ALDD2y), EC 1.2.1.-, 1.2.1.4, 1.2.1.5
   Acetaldehyde + H2O + NADP+ -> Acetate + 2 H+ + NADPH  (cytosol)
   Genes: OCMEHE_02411 or OCMEHE_02435

36. Methylisocitrate lyase (MCITL2), EC 4.1.3.30
   Methylisocitrate <-> Pyruvate + Succinate  (cytosol)
   Genes: OCMEHE_00351 or OCMEHE_02432

37. Cytidine hydrolase (CYTDH), EC 3.2.2.3, 3.2.2.8
   Cytidine + H2O -> Cytosine + D-Ribose  (cytosol)
   Genes: OCMEHE_01693 or OCMEHE_02168 or OCMEHE_02297

38. Deoxyribokinase (DRBK), EC 2.7.1.15
   ATP + Deoxyribose -> 2-Deoxy-D-ribose 5-phosphate + ADP + H+  (cytosol)

39. Deoxyribose-phosphate aldolase (DRPA), EC 4.1.2.4
   2-Deoxy-D-ribose 5-phosphate -> Acetaldehyde + Glyceraldehyde 3-phosphate  (cytosol)
   Genes: OCMEHE_03130

40. Glyceraldehyde-3-phosphate phosphatase (GAPP)
   Glyceraldehyde 3-phosphate + H2O -> D-Glyceraldehyde + Phosphate  (cytosol)
   Genes: OCMEHE_02657

41. Alcohol dehydrogenase (glycerol) (ALCD19), EC 1.1.1.21, 1.1.1.72
   D-Glyceraldehyde + H+ + NADH <-> Glycerol + NAD+  (cytosol)
   Genes: OCMEHE_00396 or OCMEHE_01521 or OCMEHE_02271 or OCMEHE_02405

42. Glycerol kinase (GLYK), EC 2.7.1.30
   ATP + Glycerol -> ADP + Glycerol 3-phosphate + H+  (cytosol)
   Genes: OCMEHE_02621

43. Glycerol-3-phosphatase (G3PT), EC 3.1.3.2, 3.1.3.21
   Glycerol 3-phosphate + H2O -> Glycerol + Phosphate  (cytosol)
   Genes: OCMEHE_00940 or OCMEHE_02954

44. D-fructose 1-phosphate phosphatase (F1PP)
   D-Fructose 1-phosphate + H2O -> D-Fructose + Phosphate  (cytosol)
   Genes: OCMEHE_01231 or OCMEHE_02657

45. Beta-fructofuranosidase (FFSD), EC 3.2.1.26
   H2O + Sucrose 6-phosphate -> D-Fructose + D-Glucose 6-phosphate  (cytosol)
   Genes: OCMEHE_00751

46. Phosphoglucomutase (PGMT), EC 5.4.2.2, 5.4.2.5, 5.4.2.8
   D-Glucose 1-phosphate <-> D-Glucose 6-phosphate  (cytosol)
   Genes: OCMEHE_01227

47. Alpha,alpha-trehalose-phosphate synthase (UDP-forming) (TRE6PS), EC 2.4.1.15
   D-Glucose 6-phosphate + UDPglucose -> H+ + Alpha,alpha'-Trehalose 6-phosphate + UDP  (cytosol)
   Genes: OCMEHE_01805

48. Trehalose-phosphatase (TRE6PP), EC 3.1.3.12
   H2O + Alpha,alpha'-Trehalose 6-phosphate -> Phosphate + Trehalose  (cytosol)
   Genes: OCMEHE_01806

49. Maltose trehalose isomerase (MTI), EC 5.4.99.16
   Trehalose <-> Maltose  (cytosol)
   Genes: OCMEHE_02730

50. Alpha,alpha-trehalase (TREH), EC 3.2.1.28
   H2O + Trehalose -> 2 D-Glucose  (cytosol)
   Genes: OCMEHE_01089

51. Galactarate dehydratase (GALCTD), EC 4.2.1.42
   D-Galactarate -> 5-Dehydro-4-deoxy-D-glucarate + H2O  (cytosol)
   Genes: OCMEHE_00524

52. 5-dehydro-4-deoxyglucarate aldolase (GLCRAL), EC 4.1.2.20
   5-Dehydro-4-deoxy-D-glucarate -> 2-Hydroxy-3-oxopropanoate + Pyruvate  (cytosol)

53. Hydroxypyruvate isomerase (HPYRI), EC 5.3.1.22
   Hydroxypyruvate <-> 2-Hydroxy-3-oxopropanoate  (cytosol)

54. A-galactosidase (melibiose) (GALS3), EC 3.2.1.22
   H2O + Melibiose -> D-Galactose + D-Glucose  (cytosol)
   Genes: OCMEHE_00819

55. Galactokinase (GALKr), EC 2.7.1.6
   ATP + D-Galactose <-> ADP + Alpha-D-Galactose 1-phosphate + H+  (cytosol)
   Genes: OCMEHE_01506 or OCMEHE_01741

56. Gamma-glutamyl-gamma-aminobutyric acid hydrolase (GGGABAH), EC 3.5.1.94
   Gamma-glutamyl-gamma aminobutyric acid + H2O -> 4-Aminobutanoate + L-Glutamate  (cytosol)
   Genes: OCMEHE_00393 or OCMEHE_01793

57. Gamma glutamyl putrescine synthase (GGPTRCS), EC 6.3.1.11
   ATP + L-Glutamate + Putrescine -> ADP + Gamma-glutamyl-putrescine + H+ + Phosphate  (cytosol)
   Genes: OCMEHE_02980

58. Gamma glutamyl putrescine oxidase (GGPTRCO)
   Gamma-glutamyl-putrescine + H2O + O2 -> Gamma-glutamyl-gamma-butyraldehyde + Hydrogen peroxide + Ammonium  (cytosol)
   Genes: OCMEHE_01523 or OCMEHE_03176

59. Galactitol-1-phosphate dehydrogenase (GLTPD), EC 1.1.1.251
   Galactitol 1-phosphate + NAD+ <-> H+ + NADH + D-Tagatose 6-phosphate  (cytosol)
   Genes: OCMEHE_00520 or OCMEHE_01576

60. Glycolate oxidase (GLYCTO2)
   Glycolate + Ubiquinone-8 -> Glyoxylate + Ubiquinol-8  (cytosol)
   Genes: OCMEHE_03102

61. Glycolate oxidase (GLYCTO3)
   Glycolate + Menaquinone 8 -> Glyoxylate + Menaquinol 8  (cytosol)
   Genes: OCMEHE_03102

62. Glycolate oxidase (GLYCTO4)
   2-Demethylmenaquinone 8 + Glycolate -> 2-Demethylmenaquinol 8 + Glyoxylate  (cytosol)
   Genes: OCMEHE_03102

63. Gluconokinase (GNK), EC 2.7.1.12
   ATP + D-Gluconate -> 6-Phospho-D-gluconate + ADP + H+  (cytosol)
   Genes: OCMEHE_00314

64. Glucuronate isomerase (D-glucuronate) (GUI1), EC 5.3.1.12
   D-Glucuronate <-> D-Fructuronate  (cytosol)
   Genes: OCMEHE_01267

65. Mannonate oxidoreductase (MANAO), EC 1.1.1.57
   D-Mannonate + NAD+ <-> D-Fructuronate + H+ + NADH  (cytosol)
   Genes: OCMEHE_01269

66. Glucuronate isomerase (D-galacturonate) (GUI2), EC 5.3.1.12
   D-Galacturonate <-> D-Tagaturonate  (cytosol)
   Genes: OCMEHE_01267

67. 3-hydroxyadipyl-CoA dehydrogenase (NAD+) (HADPCOADH3), EC 1.1.1.157, 1.1.1.35
   (3S)-3-Hydroxyadipyl-CoA + NAD+ <-> H+ + NADH + 3-Oxoadipyl-CoA  (cytosol)

68. Hydroxypyruvate reductase (NADH) (HPYRRx), EC 1.1.1.26, 1.1.1.29, 1.1.1.81
   H+ + Hydroxypyruvate + NADH -> (R)-Glycerate + NAD+  (cytosol)
   Genes: OCMEHE_02392

69. Hydroxypyruvate reductase (NADPH) (HPYRRy), EC 1.1.1.79, 1.1.1.81
   H+ + Hydroxypyruvate + NADPH -> (R)-Glycerate + NADP+  (cytosol)
   Genes: OCMEHE_02392

70. Acetyl-CoA:hexanoate-CoA transferase (HXCT), EC 2.8.3.8
   Acetyl-CoA + Hexanoate (n-C6:0) -> Acetate + Hexanoyl-CoA (n-C6:0CoA)  (cytosol)
   Genes: OCMEHE_02282

71. Ketoinositol reductase (INOSR)
   2-Inosose + H+ + NADPH -> Myo-Inositol + NADP+  (cytosol)
   Genes: OCMEHE_00507 or OCMEHE_00580

72. B-galactosidase (LACZ), EC 3.2.1.108, 3.2.1.23
   H2O + Lactose -> D-Galactose + D-Glucose  (cytosol)
   Genes: OCMEHE_00619 or OCMEHE_01318

73. B-galactosidase (LACZpp), EC 3.2.1.108, 3.2.1.23
   H2O + Lactose -> D-Galactose + D-Glucose  (periplasm)

74. 3-Methylbutanoyl-CoA:(acceptor) 2,3-oxidoreductase (MBCOAi), EC 1.3.8.4, 1.3.8.7, 1.3.99.10
   FAD + Isovaleryl-CoA <-> 3-Methylbut-2-enoyl-CoA + FADH2  (cytosol)

75. Maltodextrin glucosidase (maltotriose) (MLTG1), EC 3.2.1.20
   H2O + Maltotriose -> D-Glucose + Maltose  (cytosol)

76. Maltodextrin phosphorylase (maltoheptaose) (MLTP3), EC 2.4.1.1
   Maltoheptaose + Phosphate <-> D-Glucose 1-phosphate + Maltohexaose  (cytosol)

77. Maltodextrin phosphorylase (maltopentaose) (MLTP1), EC 2.4.1.1
   Maltopentaose + Phosphate <-> D-Glucose 1-phosphate + Maltotetraose  (cytosol)

78. Maltodextrin phosphorylase (maltohexaose) (MLTP2), EC 2.4.1.1
   Maltohexaose + Phosphate <-> D-Glucose 1-phosphate + Maltopentaose  (cytosol)

79. Maltooligosyltrehalose synthase (maltotetraose) (MOTS1)
   Maltotetraose -> Maltosyltrehalose  (cytosol)

80. Maltooligosyltrehalose trehalohydrolase (maltosyltrehalose) (MOTH1)
   H2O + Maltosyltrehalose -> Maltose + Trehalose  (cytosol)

81. Methylmalonyl-CoA decarboxylase (MMCD), EC 4.1.1.41, 4.1.1.9
   H+ + (S)-Methylmalonyl-CoA -> CO2 + Propanoyl-CoA  (cytosol)

82. 2-methylcitrate synthase (MCITS), EC 2.3.3.5
   H2O + Oxaloacetate + Propanoyl-CoA -> 2-Methylcitrate + CoA + H+  (cytosol)
   Genes: OCMEHE_00350

83. 2-methylcitrate dehydratase (MCITD), EC 4.2.1.79
   2-Methylcitrate -> Cis-2-Methylaconitate + H2O  (cytosol)
   Genes: OCMEHE_00352

84. 2-methylisocitrate dehydratase (MICITDr), EC 4.2.1.99
   Cis-2-Methylaconitate + H2O <-> Methylisocitrate  (cytosol)
   Genes: OCMEHE_02603

85. Propanoyl-CoA:NADP+ 2-oxidoreductase (PCNO), EC 1.3.1.-, 1.3.1.84
   NADP+ + Propanoyl-CoA <-> H+ + NADPH + Propenoyl-CoA  (cytosol)
   Genes: OCMEHE_01080

86. Phosphate acetyltransferase (PTA2), EC 2.3.1.222, 2.3.1.8
   Phosphate + Propanoyl-CoA -> CoA + Propanoyl phosphate  (cytosol)
   Genes: OCMEHE_02398

87. D-mannonate hydrolyase (MNNH), EC 4.2.1.8
   D-Mannonate -> 2-Dehydro-3-deoxy-D-gluconate + H2O  (cytosol)

88. 2-dehydro-3-deoxygluconokinase (DDGLK), EC 2.7.1.178, 2.7.1.45
   2-Dehydro-3-deoxy-D-gluconate + ATP -> 2-Dehydro-3-deoxy-D-gluconate 6-phosphate + ADP + H+  (cytosol)
   Genes: OCMEHE_00523

89. Phosphomannomutase (PMANM), EC 5.4.2.8
   D-Mannose 1-phosphate <-> D-Mannose 6-phosphate  (cytosol)
   Genes: OCMEHE_01697 or OCMEHE_01756

90. Mannose 6-phosphate phosphatase (MN6PP)
   H2O + D-Mannose 6-phosphate -> D-Mannose + Phosphate  (cytosol)
   Genes: OCMEHE_01231 or OCMEHE_02657

91. Hexokinase (D-mannose:ATP) (HEX4), EC 2.7.1.1, 2.7.1.7
   ATP + D-Mannose -> ADP + H+ + D-Mannose 6-phosphate  (cytosol)
   Genes: OCMEHE_01497

92. L-rhamnose isomerase (RMI), EC 5.3.1.14
   L-Rhamnose <-> L-Rhamnulose  (cytosol)
   Genes: OCMEHE_01134

93. Rhamnulokinase (RMK), EC 2.7.1.5
   ATP + L-Rhamnulose -> ADP + H+ + L-Rhamnulose 1-phosphate  (cytosol)
   Genes: OCMEHE_01132

94. Rhamnulose-1-phosphate aldolase (RMPA), EC 4.1.2.19
   L-Rhamnulose 1-phosphate <-> Dihydroxyacetone phosphate + L-Lactaldehyde  (cytosol)

95. Alkaline phosphatase (ALKP), EC 3.1.3.1, 3.1.3.2
   Dihydroxyacetone phosphate + H2O -> Dihydroxyacetone + Phosphate  (cytosol)
   Genes: OCMEHE_02323

96. Dihydroxyacetone phosphotransferase (DHAPT), EC 2.7.1.121
   Dihydroxyacetone + Phosphoenolpyruvate -> Dihydroxyacetone phosphate + Pyruvate  (cytosol)
   Genes: OCMEHE_01195 or (OCMEHE_01195 and OCMEHE_02310) or (OCMEHE_02310 and OCMEHE_02777)

97. Lactaldehyde dehydrogenase (LCADi), EC 1.2.1.22
   H2O + L-Lactaldehyde + NAD+ -> 2 H+ + L-Lactate + NADH  (cytosol)
   Genes: OCMEHE_00396 or OCMEHE_03002

98. Ribulose-5-Phosphate Phosphatase (RU5PP)
   H2O + D-Ribulose 5-phosphate -> Phosphate + D-Ribulose  (cytosol)
   Genes: OCMEHE_02657

99. Sucrose hydrolyzing enzyme (SUCR), EC 2.4.1.10, 2.4.1.4, 2.4.1.9, 3.2.1.10, 3.2.1.20, 3.2.1.26, 3.2.1.48
   H2O + Sucrose -> D-Fructose + D-Glucose  (cytosol)
   Genes: OCMEHE_00751

100. UDPglucose 4-epimerase (UDPG4E), EC 5.1.3.2
   UDPglucose <-> UDPgalactose  (cytosol)
   Genes: OCMEHE_01055 or OCMEHE_01750 or OCMEHE_02336

101. Uridine hydrolase (URIH), EC 3.2.2.3
   H2O + Uridine -> D-Ribose + Uracil  (cytosol)
   Genes: OCMEHE_01693 or OCMEHE_02168 or OCMEHE_02297

102. Acyl-CoA dehydrogenase (pentanoyl-CoA) (VCOAD)
   FAD + Pentanoyl-CoA <-> FADH2 + Pent-2-enoyl-CoA  (cytosol)
   Genes: OCMEHE_00641

103. Xylose isomerase (XYLI1), EC 5.3.1.5
   D-Xylose <-> D-Xylulose  (cytosol)
   Genes: OCMEHE_00534

104. Xylulokinase (XYLK), EC 2.7.1.17
   ATP + D-Xylulose -> ADP + H+ + D-Xylulose 5-phosphate  (cytosol)
   Genes: OCMEHE_00535

Genes: OCMEHE_00275, OCMEHE_00521, OCMEHE_03077, OCMEHE_01693, OCMEHE_02168, OCMEHE_02297, OCMEHE_01499, OCMEHE_00396, OCMEHE_01521, OCMEHE_02271, OCMEHE_02405, OCMEHE_01794, OCMEHE_03002, OCMEHE_02435, OCMEHE_02411, OCMEHE_02323, OCMEHE_01841, OCMEHE_01210, OCMEHE_00551, OCMEHE_02282, OCMEHE_01620, OCMEHE_02746, OCMEHE_00523, OCMEHE_01195, OCMEHE_02310, OCMEHE_02777, OCMEHE_03130, OCMEHE_01231, OCMEHE_02657, OCMEHE_03062, OCMEHE_00751, OCMEHE_00940, OCMEHE_02954, OCMEHE_01498, OCMEHE_00524, OCMEHE_01506, OCMEHE_01741, OCMEHE_00819, OCMEHE_00393, OCMEHE_01793, OCMEHE_01523, OCMEHE_03176, OCMEHE_02980, OCMEHE_00520, OCMEHE_01576, OCMEHE_03102, OCMEHE_02621, OCMEHE_00314, OCMEHE_01267, OCMEHE_01497, OCMEHE_00851, OCMEHE_02392, OCMEHE_00507, OCMEHE_00580, OCMEHE_00619, OCMEHE_01318, OCMEHE_02313, OCMEHE_01745, OCMEHE_03211, OCMEHE_01269, OCMEHE_00352, OCMEHE_00351, OCMEHE_02432, OCMEHE_00350, OCMEHE_02603, OCMEHE_02730, OCMEHE_01080, OCMEHE_01227, OCMEHE_01697, OCMEHE_01756, OCMEHE_01806, OCMEHE_02396, OCMEHE_02397, OCMEHE_02398, OCMEHE_03127, OCMEHE_00552, OCMEHE_00553, OCMEHE_01134, OCMEHE_01132, OCMEHE_01805, OCMEHE_01089, OCMEHE_01055, OCMEHE_01750, OCMEHE_02336, OCMEHE_00641, OCMEHE_00534, OCMEHE_00535